Cell wall biosynthesis in Clostridium butyricum E4 str. BoNT E BL5262
Subsystem of AGORA 1.03 Clostridium butyricum E4 str. BoNT E BL5262, a genome-scale metabolic model of Clostridium butyricum E4 str. BoNT E BL5262. It holds 59 reactions and 25 genes.

- N-Acetyl-D-muramoyl-L-alanine + H2O → N-Acetyl-D-muramoate + L-alanine in the cytosol. N-acetylmuramoyl-L-alanine amidase (EC 3.5.1.28), encoded by g.2662.peg.2636.
- L-alanine + ATP + UDP-N-acetylmuramate → ADP + H+ + phosphate + UDP-N-acetylmuramoyl-L-alanine in the cytosol. UDP-N-acetylmuramoyl-L-alanine synthetase (EC 6.3.2.8), encoded by g.2662.peg.3727.
- ATP + D-Glutamate + UDP-N-acetylmuramoyl-L-alanine → ADP + H+ + phosphate + UDP-N-acetylmuramoyl-L-alanyl-D-glutamate in the cytosol. UDP-N-acetylmuramoyl-L-alanyl-D-glutamate synthetase (EC 6.3.2.9), encoded by g.2662.peg.3977.
- meso-2,6-Diaminoheptanedioate + ATP + UDP-N-acetylmuramoyl-L-alanyl-D-glutamate → ADP + H+ + phosphate + UDP-N-acetylmuramoyl-L-alanyl-D-gamma-glutamyl-meso-2,6-diaminopimelate in the cytosol. UDP-N-acetylmuramoyl-L-alanyl-D-glutamyl-meso-2,6-diaminopimelate synthetase (EC 6.3.2.13), encoded by g.2662.peg.1847.
- D-Alanyl-D-alanine + ATP + UDP-N-acetylmuramoyl-L-alanyl-D-gamma-glutamyl-meso-2,6-diaminopimelate → ADP + H+ + phosphate + UDP-N-acetylmuramoyl-L-alanyl-D-glutamyl-meso-2,6-diaminopimeloyl-D-alanyl-D-alanine in the cytosol. UDP-N-acetylmuramoyl-L-alanyl-D-glutamyl-meso-2,6-diaminopimeloyl-D-alanyl-D-alanine synthetase (EC 6.3.2.10), encoded by g.2662.peg.1423.
- Undecaprenyl phosphate + UDP-N-acetylmuramoyl-L-alanyl-D-glutamyl-meso-2,6-diaminopimeloyl-D-alanyl-D-alanine → Undecaprenyl-diphospho-N-acetylmuramoyl-L-alanyl-D-glutamyl-meso-2,6-diaminopimeloyl-D-alanyl-D-alanine + UMP in the cytosol. phospho-N-acetylmuramoyl-pentapeptide-transferase (meso-2,6-diaminopimelate) (EC 2.7.8.13), encoded by g.2662.peg.1005.
- UDP-N-acetyl-alpha-D-glucosamine(2-) + Undecaprenyl-diphospho-N-acetylmuramoyl-L-alanyl-D-glutamyl-meso-2,6-diaminopimeloyl-D-alanyl-D-alanine → H+ + Undecaprenyl-diphospho-N-acetylmuramoyl-(N-acetylglucosamine)-L-ala-D-glu-meso-2,6-diaminopimeloyl-D-ala-D-ala + UDP in the cytosol. UDP-N-acetylglucosamine-N-acetylmuramyl-(pentapeptide)pyrophosphoryl-undecaprenol N-acetylglucosamine transferase (EC 2.4.1.227), encoded by g.2662.peg.663.
- ATP + Ammonium + Undecaprenyl-diphospho-N-acetylmuramoyl-(N-acetylglucosamine)-L-ala-D-glu-meso-2,6-diaminopimeloyl-D-ala-D-ala → ADP + H+ + phosphate + Undecaprenyl-diphospho-N-acetylmuramoyl-(N-acetylglucosamine)-L-alanyl-D-glutaminyl-meso-2,6-diaminopimeloyl-D-alanyl-D-alanine in the cytosol. glutamine synthetase (uaagmda) (EC 6.3.1.2), encoded by g.2662.peg.2292.
- Peptidoglycan polymer (n-1 subunits) + H+ + Undecaprenyl-diphospho-N-acetylmuramoyl-(N-acetylglucosamine)-L-ala-D-glu-meso-2,6-diaminopimeloyl-D-ala-D-ala → Peptidoglycan polymer (n subunits) + CO2 + Undecaprenyl diphosphate in the cytosol. Peptidoglycan subunit synthesis, encoded by g.2662.peg.2637.
- H2O + Undecaprenyl diphosphate → H+ + phosphate + Undecaprenyl phosphate in the cytosol. undecaprenyl-diphosphatase, encoded by g.2662.peg.2394 or g.2662.peg.2922.
- UDP-N-acetyl-alpha-D-glucosamine(2-) + Undecaprenyl phosphate → UMP + Undecaprenyl diphospho N-acetyl-glucosamine in the cytosol. UDP-N-acetylglucosamine:undecaprenylphosphate N-acetylglucosamine -1-phosphate transferase, encoded by g.2662.peg.631.
- H2O + 30 UDP-N-acetyl-D-galactosamine(2-) + 30 UDPglucose ⇌ minor teichoic acid (acetylgalactosamine glucose phosphate, n=30) + 30 UDP + 30 UMP in the cytosol. Minor teichoic acid synthesis (n=30), no gene assigned.
- 45 UDP-N-acetyl-D-galactosamine(2-) + 45 UDP-D-glucuronate ⇌ 45 H+ + teichuronic acid (GlcA + GalNac, 45 repeating unit) + 45 UDP + 45 UMP in the cytosol. teichuronic acid n=45 unlinked GalNAc-GlcA repeated, encoded by unknown gene and g.2662.peg.3063 and unknown gene and g.2662.peg.2702 and unknown genes.
- UDP-N-acetylmuramoyl-L-alanyl-gamma-D-glutamyl-L-lysyl-D-alanyl-D-alanine + Undecaprenyl phosphate → Undecaprenyl-diphospho-N-acetylmuramoyl-L-alanyl-gamma-D-glutamyl-L-lysyl-D-alanyl-D-alanine + UMP in the cytosol. phospho-N-acetylmuramoyl-pentapeptide-transferase (gamma-glutamate) (EC 2.7.8.13), encoded by g.2662.peg.1005.
- Undecaprenyl-diphospho-N-acetylmuramoyl-L-alanyl-gamma-D-glutamyl-L-lysyl-D-alanyl-D-alanine + UDP-N-acetyl-alpha-D-glucosamine(2-) → H+ + Undecaprenyl-diphospho-N-acetylmuramoyl-(N-acetylglucosamine)-L-alanyl-gamma-D-glutamyl-L-lysyl-D-alanyl-D-alanine + UDP in the cytosol. UDP-N-acetylglucosamine-N-acetylmuramyl-(pentapeptide)pyrophosphoryl-undecaprenol N-acetylglucosamine transferase (EC 2.4.1.227), encoded by g.2662.peg.663.
- ATP + Ammonium + Undecaprenyl-diphospho-N-acetylmuramoyl-(N-acetylglucosamine)-L-alanyl-gamma-D-glutamyl-L-lysyl-D-alanyl-D-alanine → ADP + H+ + phosphate + Undecaprenyl-diphospho-N-acetylmuramoyl-(N-acetylglucosamine)-L-alanyl-D-isoglutaminyl-L-lysyl-D-alanyl-D-alanine in the cytosol. glutamine synthetase (uaaGgla) (EC 6.3.1.2, 6.3.5.-), encoded by g.2662.peg.2292.
- Peptidoglycan polymer (n-1 subunits) + Prenol-45n teichoic acid-alanine substituted ⇌ glycerol teichoic acid (n=45), linked, D-ala substituted + Undecaprenyl phosphate in the cytosol. Teichoic acid D-alanine substituted export, no gene assigned.
- Peptidoglycan polymer (n-1 subunits) + Prenol-45n teichoic acid-glucose substituted ⇌ glycerol teichoic acid (n=45), linked, glucose substituted + Undecaprenyl phosphate in the cytosol. Teichoic acid glucose substituted export, no gene assigned.
- Peptidoglycan polymer (n-1 subunits) + Prenol-45n teichoic acid ⇌ glycerol teichoic acid (n=45), linked, unsubstituted + Undecaprenyl phosphate in the cytosol. Teichoic acid unsubstituted export, no gene assigned.
- N-Acetyl-beta-D-mannosaminyl-1,4-N-acetyl-D- glucosaminyldiphosphoundecaprenol + 45 CDPglycerol ⇌ 45 CMP + 45 H+ + Prenol-45n teichoic acid in the cytosol. CDP-glycerol polyglycerophosphate glycerophosphotransferase, no gene assigned.
- 45 D-alanine + 45 ATP + Prenol-45n teichoic acid → 45 AMP + 45 H2O + 45 Diphosphate + Prenol-45n teichoic acid-alanine substituted in the cytosol. D-alanine-polyphosphoribitol ligase, encoded by g.2662.peg.3858 and (g.2662.peg.3931 or g.2662.peg.998) and g.2662.peg.94 and g.2662.peg.864.
- Prenol-45n teichoic acid + 45 UDPglucose ⇌ 45 H+ + Prenol-45n teichoic acid-glucose substituted + 45 UDP in the cytosol. Polyglycerol-phosphate alpha-glucosyltransferase, no gene assigned.
- Acetyl-CoA + D-Glucosamine 1-phosphate → N-Acetyl-D-glucosamine 1-phosphate + CoA + H+ in the cytosol. glucosamine-1-phosphate N-acetyltransferase (EC 2.3.1.157, 2.3.1.4), encoded by g.2662.peg.3452.
- ATP + Ammonium + Undecaprenyl-diphospho-N-acetylmuramoyl-(N-acetylglucosamine)-L-alanyl-D-glutamyl-L-lysyl-D-alanyl-D-alanine → ADP + H+ + phosphate + Undecaprenyl-diphospho-N-acetylmuramoyl-(N-acetylglucosamine)-L-alanyl-D-glutaminyl-L-lysyl-D-alanyl-D-alanine in the cytosol. glutamine synthetase (uaaAgld) (EC 6.3.1.2), encoded by g.2662.peg.2292.
- Glycerol 3-phosphate + fa6coa,Iso-C16:0 CoA Isohexadecanoyl-CoA ⇌ 1-hexadecanoyl-sn-glycerol 3-phosphate + CoA in the cytosol. Hexadecanoyl(palmitoyl)-glycerol-3-phosphate O-acyltransferase, encoded by unknown gene and g.2662.peg.2001.
- 1,2-Diisoheptadecanoyl-sn-glycerol + UDPglucose ⇌ H+ + Monoglucosyl-1,2 diisoheptadecanoylglycerol + UDP in the cytosol. isoheptadecanoyl-UDP-glucosyltransferase (monoglucosyl), no gene assigned.
- Monoglucosyl-1,2 diisoheptadecanoylglycerol + UDPglucose ⇌ Diglucosyl-1,2 diisoheptadecanoylglycerol + H+ + UDP in the cytosol. isoheptadecanoyl-UDP-glucosyltransferase (diglucosyl), no gene assigned.
- 24 CDPglycerol + Diglucosyl-1,2 diisoheptadecanoylglycerol ⇌ 24 CMP + 24 H+ + Isoheptadecanoyllipoteichoic acid (n=24), linked, unsubstituted in the cytosol. isoheptadecanoyl-lipoteichoic acid synthesis (n=24), linked, unsubstituted, no gene assigned.
- Isoheptadecanoyllipoteichoic acid (n=24), linked, unsubstituted + 24 UDPglucose ⇌ 24 H+ + Isoheptadecanoyllipoteichoic acid (n=24), linked, glucose substituted + 24 UDP in the cytosol. Isoheptadecanoyl-lipoteichoic acid synthesis n=24 linked glucose substituted, no gene assigned.
- 24 D-alanine + 24 ATP + Isoheptadecanoyllipoteichoic acid (n=24), linked, unsubstituted → 24 AMP + 24 H2O + Isoheptadecanoyllipoteichoic acid (n=24), linked, D-alanine substituted + 24 Diphosphate in the cytosol. Isoheptadecanoyl-lipoteichoic acid synthesis n=24 unlinked D-alanine substituted, encoded by g.2662.peg.3858.
- Isoheptadecanoyllipoteichoic acid (n=24), linked, unsubstituted + 24 UDP-N-acetyl-alpha-D-glucosamine(2-) ⇌ 24 H+ + Isoheptadecanoyllipoteichoic acid (n=24), linked, N-acetyl-D-glucosamine + 24 UDP in the cytosol. isoheptadecanoyl-lipoteichoic acid synthesis (n=24), linked, N-acetylglucosamine substituted, encoded by g.2662.peg.631.
- D-Glucosamine 1-phosphate ⇌ D-Glucosamine 6-phosphate in the cytosol. phosphoglucosamine mutase (EC 5.4.2.10), encoded by g.2662.peg.297 or g.2662.peg.2770.
- Glycerol 3-phosphate + Stearoyl-CoA (n-C18:0CoA) → 1-octadecanoyl-sn-glycerol 3-phosphate + CoA in the cytosol. Stearoyl-glycerol-3-phosphate O-acyltransferase, encoded by unknown gene and g.2662.peg.2001.
- 1,2-Diacyl-sn-glycerol (dioctadecanoyl, n-C18:0) + UDPglucose → H+ + Monoglucosyl-1,2 distearoylglycerol + UDP in the cytosol. Stearoyl-UDP-glucosyltransferase monoglucosyl, no gene assigned.
- Monoglucosyl-1,2 distearoylglycerol + UDPglucose → Diglucosyl-1,2 distearoylglycerol + H+ + UDP in the cytosol. Stearoyl-UDP-glucosyltransferase diglucosyl, no gene assigned.
- 24 CDPglycerol + Diglucosyl-1,2 distearoylglycerol ⇌ 24 CMP + 24 H+ + Stearoyllipoteichoic acid (n=24), linked, unsubstituted in the cytosol. stearoyl-lipoteichoic acid synthesis (n=24), linked, unsubstituted, no gene assigned.
- Stearoyllipoteichoic acid (n=24), linked, unsubstituted + 24 UDPglucose ⇌ 24 H+ + Stearoyllipoteichoic acid (n=24), linked, glucose substituted + 24 UDP in the cytosol. Stearoyl-lipoteichoic acsd synthesis n=24 linked glucose substituted, no gene assigned.
- 24 D-alanine + 24 ATP + Stearoyllipoteichoic acid (n=24), linked, unsubstituted → 24 AMP + 24 H2O + 24 Diphosphate + Stearoyllipoteichoic acid (n=24), linked, D-alanine substituted in the cytosol. Stearoyl-lipoteichoic acid synthesis n=24 unlinked D-alanine substituted, encoded by g.2662.peg.3858.
- Stearoyllipoteichoic acid (n=24), linked, unsubstituted + 24 UDP-N-acetyl-alpha-D-glucosamine(2-) ⇌ 24 H+ + Stearoyllipoteichoic acid (n=24), linked, N-acetyl-D-glucosamine + 24 UDP in the cytosol. stearoyl-lipoteichoic acid synthesis (n=24), linked, N-acetylglucosamine substituted, encoded by g.2662.peg.631.
- Glycerol 3-phosphate + Tetradecanoyl-CoA (n-C14:0CoA) ⇌ 1-tetradecanoyl-sn-glycerol 3-phosphate + CoA in the cytosol. Tetradecanoyl-CoA(myristoyl)-glycerol-3-phosphate O-acyltransferase, encoded by unknown gene and g.2662.peg.2001.
- dTDP-4-dehydro-6-deoxy-alpha-D-glucose(2-) → dTDP-4-dehydro-6-deoxy-L-mannose(2-) in the cytosol. DTDP-4-Dehydrorhamnose 3, 5-Epimerase (EC 5.1.3.13), encoded by g.2662.peg.4211.
- 24 CDPglycerol + Diglucosyl-1,2 dianteisoheptadecanoylglycerol ⇌ Anteisoheptadecanoyllipoteichoic acid (n=24), linked, unsubstituted + 24 CMP + 24 H+ in the cytosol. anteisoheptadecanoyl-lipoteichoic acid synthesis (n=24), linked, unsubstituted, no gene assigned.
- Anteisoheptadecanoyllipoteichoic acid (n=24), linked, unsubstituted + 24 UDPglucose ⇌ Anteisoheptadecanoyllipoteichoic acid (n=24), linked, glucose substituted + 24 H+ + 24 UDP in the cytosol. Anteisoheptadecanoyl-lipoteichoic acid synthesis n=24 linked glucose substituted, no gene assigned.
- Anteisoheptadecanoyllipoteichoic acid (n=24), linked, unsubstituted + 24 D-alanine + 24 ATP → Anteisoheptadecanoyllipoteichoic acid (n=24), linked, D-alanine substituted + 24 AMP + 24 H2O + 24 Diphosphate in the cytosol. Anteisoheptadecanoyl-lipoteichoic acid synthesis n=24 unlinked D-alanine substituted, encoded by g.2662.peg.3858.
- Anteisoheptadecanoyllipoteichoic acid (n=24), linked, unsubstituted + 24 UDP-N-acetyl-alpha-D-glucosamine(2-) ⇌ Anteisoheptadecanoyllipoteichoic acid (n=24), linked, N-acetyl-D-glucosamine + 24 H+ + 24 UDP in the cytosol. anteisoheptadecanoyl-lipoteichoic acid synthesis (n=24), linked, N-acetylglucosamine substituted, encoded by g.2662.peg.631.
- 24 D-alanine + 24 ATP + Myristoyllipoteichoic acid (n=24), linked, unsubstituted → 24 AMP + 24 H2O + Myristoyllipoteichoic acid (n=24), linked, D-alanine substituted + 24 Diphosphate in the cytosol. Myristoyl-lipoteichoic acid synthesis n=24 unlinked D-alanine substituted, encoded by g.2662.peg.3858.
- 24 D-alanine + 24 ATP + Palmitoyllipoteichoic acid (n=24), linked, unsubstituted → 24 AMP + 24 H2O + Palmitoyllipoteichoic acid (n=24), linked, D-alanine substituted + 24 Diphosphate in the cytosol. Palmitoyl-lipoteichoic acid synthesis n=24 unlinked D-alanine substituted, encoded by g.2662.peg.3858.
- Anteisopentadecanoyllipoteichoic acid (n=24), linked, unsubstituted + 24 D-alanine + 24 ATP → Anteisopentadecanoyllipoteichoic acid (n=24), linked, D-alanine substituted + 24 AMP + 24 H2O + 24 Diphosphate in the cytosol. Anteisopentadecanoyl-lipoteichoic acid synthesis n=24 unlinked D-alanine substituted, encoded by g.2662.peg.3858.
- 24 D-alanine + 24 ATP + Isotetradecanoyllipoteichoic acid (n=24), linked, unsubstituted → 24 AMP + 24 H2O + Isotetradecanoyllipoteichoic acid (n=24), linked, D-alanine substituted + 24 Diphosphate in the cytosol. Isotetradecanoyl-lipoteichoic acid synthesis n=24 unlinked D-alanine substituted, encoded by g.2662.peg.3858.
- 24 D-alanine + 24 ATP + Isopentadecanoyllipoteichoic acid (n=24), linked, unsubstituted → 24 AMP + 24 H2O + Isopentadecanoyllipoteichoic acid (n=24), linked, D-alanine substituted + 24 Diphosphate in the cytosol. Isopentadecanoyl-lipoteichoic acid synthesis n=24 unlinked D-alanine substituted, encoded by g.2662.peg.3858.
- 24 D-alanine + 24 ATP + Isohexadecanoyllipoteichoic acid (n=24), linked, unsubstituted → 24 AMP + 24 H2O + Isohexadecanoyllipoteichoic acid (n=24), linked, D-alanine substituted + 24 Diphosphate in the cytosol. Isohexadecanoyl-lipoteichoic acid synthesis n=24 unlinked D-alanine substituted, encoded by g.2662.peg.3858.
- Myristoyllipoteichoic acid (n=24), linked, unsubstituted + 24 UDP-N-acetyl-alpha-D-glucosamine(2-) ⇌ 24 H+ + Myristoyllipoteichoic acid (n=24), linked, N-acetyl-D-glucosamine + 24 UDP in the cytosol. myristoyl-lipoteichoic acid synthesis (n=24), linked, N-acetylglucosamine substituted, encoded by g.2662.peg.631.
- Palmitoyllipoteichoic acid (n=24), linked, unsubstituted + 24 UDP-N-acetyl-alpha-D-glucosamine(2-) ⇌ 24 H+ + Palmitoyllipoteichoic acid (n=24), linked, N-acetyl-D-glucosamine + 24 UDP in the cytosol. palmitoyl-lipoteichoic acid synthesis (n=24), linked, N-acetylglucosamine substituted, encoded by g.2662.peg.631.
- Anteisopentadecanoyllipoteichoic acid (n=24), linked, unsubstituted + 24 UDP-N-acetyl-alpha-D-glucosamine(2-) ⇌ Anteisopentadecanoyllipoteichoic acid (n=24), linked, N-acetyl-D-glucosamine + 24 H+ + 24 UDP in the cytosol. anteisopentadecanoyl-lipoteichoic acid synthesis (n=24), linked, N-acetylglucosamine substituted, encoded by g.2662.peg.631.
- Isotetradecanoyllipoteichoic acid (n=24), linked, unsubstituted + 24 UDP-N-acetyl-alpha-D-glucosamine(2-) ⇌ 24 H+ + Isotetradecanoyllipoteichoic acid (n=24), linked, N-acetyl-D-glucosamine + 24 UDP in the cytosol. isotetradecanoyl-lipoteichoic acid synthesis (n=24), linked, N-acetylglucosamine substituted, encoded by g.2662.peg.631.
- Isopentadecanoyllipoteichoic acid (n=24), linked, unsubstituted + 24 UDP-N-acetyl-alpha-D-glucosamine(2-) ⇌ 24 H+ + Isopentadecanoyllipoteichoic acid (n=24), linked, N-acetyl-D-glucosamine + 24 UDP in the cytosol. isopentadecanoyl-lipoteichoic acid synthesis (n=24), linked, N-acetylglucosamine substituted, encoded by g.2662.peg.631.
- Isohexadecanoyllipoteichoic acid (n=24), linked, unsubstituted + 24 UDP-N-acetyl-alpha-D-glucosamine(2-) ⇌ 24 H+ + Isohexadecanoyllipoteichoic acid (n=24), linked, N-acetyl-D-glucosamine + 24 UDP in the cytosol. isohexadecanoyl-lipoteichoic acid synthesis (n=24), linked, N-acetylglucosamine substituted, encoded by g.2662.peg.631.
- H+ + NADPH + UDP-N-acetyl-3-O-(1-carboxyvinyl)-D-glucosamine → NADP+ + UDP-N-acetylmuramate in the cytosol. UDP-N-acetylenolpyruvoylglucosamine reductase (EC 1.3.1.98), encoded by g.2662.peg.3548.
- Farnesyl diphosphate + 8 Isopentenyl diphosphate → 8 Diphosphate + Undecaprenyl diphosphate in the cytosol. Undecaprenyl diphosphate synthase (EC 2.5.1, 2.5.1.31, 2.5.1.), no gene assigned.